A KEGG organism pathway
Organism: Oreochromis aureus (blue tilapia) (Eukaryotes > Animals > Fishes > other Teleostei) (part 2 of 14)
Derived from the reference map by orthology, which does not show that the pathway is active here.

## Reaction sequence 5
(8) (GlcNAc)2 (Man)5 (PP-Dol)1 <=> (GlcNAc)2 (Man)6 (PP-Dol)1. Dolichyl phosphate D-mannose + G00006 <=> Dolichyl phosphate + G10595 (R06258, EC 2.4.1.258). Catalysed by alpha-1,3-mannosyltransferase: alg3 (116323406).
(9) (GlcNAc)2 (Man)6 (PP-Dol)1 <=> (GlcNAc)2 (Man)7 (PP-Dol)1. Dolichyl phosphate D-mannose + G10595 <=> Dolichyl phosphate + G10596 (R06259, EC 2.4.1.259). Catalysed by alpha-1,2-mannosyltransferase: alg9 (116336194).
(10) (GlcNAc)2 (Man)7 (PP-Dol)1 <=> (GlcNAc)2 (Man)8 (PP-Dol)1. Dolichyl phosphate D-mannose + G10596 <=> Dolichyl phosphate + G10597 (R06260, EC 2.4.1.260). Catalysed by alpha-1,6-mannosyltransferase: alg12 (116334940).
(11) (GlcNAc)2 (Man)8 (PP-Dol)1 <=> (GlcNAc)2 (Man)9 (PP-Dol)1. Dolichyl phosphate D-mannose + G10597 <=> Dolichyl phosphate + G00007 (R06261, EC 2.4.1.261). Catalysed by alpha-1,2-mannosyltransferase: alg9.
(12) From the substrate of step 1: Dolichyl phosphate <=> Dolichyl beta-D-glucosyl phosphate. UDP-glucose + Dolichyl phosphate <=> UDP + Dolichyl beta-D-glucosyl phosphate (R01005, EC 2.4.1.117). Catalysed by dolichyl-phosphate beta-glucosyltransferase: alg5 (116311923).
(13) Dolichyl beta-D-glucosyl phosphate + (GlcNAc)2 (Man)9 (PP-Dol)1 <=> (Glc)1 (GlcNAc)2 (Man)9 (PP-Dol)1. Dolichyl D-glucosyl phosphate + G00007 <=> Dolichyl phosphate + G10598 (R06262, EC 2.4.1.267). Catalysed by alpha-1,3-glucosyltransferase: alg6 (116336400).
(14) (Glc)1 (GlcNAc)2 (Man)9 (PP-Dol)1 <=> (Glc)2 (GlcNAc)2 (Man)9 (PP-Dol)1. Dolichyl D-glucosyl phosphate + G10598 <=> Dolichyl phosphate + G10599 (R06263, EC 2.4.1.265). Catalysed by alpha-1,3-glucosyltransferase: alg8 (116309985).
(15) (Glc)2 (GlcNAc)2 (Man)9 (PP-Dol)1 <=> (Glc)3 (GlcNAc)2 (Man)9 (PP-Dol)1. Dolichyl D-glucosyl phosphate + G10599 <=> Dolichyl phosphate + G00008 (R06264, EC 2.4.1.256). Catalysed by alpha-1,2-glucosyltransferase: alg10 (116334943).

## Reaction sequence 6
(1) beta-D-Glucose 6-phosphate <=> D-Glucono-1,5-lactone 6-phosphate. beta-D-Glucose 6-phosphate + NADP+ <=> D-Glucono-1,5-lactone 6-phosphate + NADPH + H+ (R02736, EC 1.1.1.363, 1.1.1.49). Catalysed by glucose-6-phosphate 1-dehydrogenase: g6pd (116310918), 116325815; hexose-6-phosphate dehydrogenase: h6pd (116334205). Alternatively: beta-D-Glucose 6-phosphate + NAD+ <=> D-Glucono-1,5-lactone 6-phosphate + NADH + H+ (R10907, EC 1.1.1.363). Catalysed by glucose-6-phosphate 1-dehydrogenase: g6pd, 116325815.
(2) D-Glucono-1,5-lactone 6-phosphate <=> 6-Phospho-D-gluconate. D-Glucono-1,5-lactone 6-phosphate + H2O <=> 6-Phospho-D-gluconate (R02035, EC 3.1.1.31). Catalysed by 6-phosphogluconolactonase: pgls (116317674); hexose-6-phosphate dehydrogenase: h6pd.
(3) 6-Phospho-D-gluconate <=> D-Ribulose 5-phosphate. 6-Phospho-D-gluconate + NADP+ <=> D-Ribulose 5-phosphate + CO2 + NADPH + H+ (R01528, EC 1.1.1.44). Catalysed by 6-phosphogluconate dehydrogenase: pgd (116309734). Alternatively: 6-Phospho-D-gluconate + NAD+ <=> D-Ribulose 5-phosphate + CO2 + NADH + H+ (R10221, EC 1.1.1.343). Catalysed by 6-phosphogluconate dehydrogenase: pgd.
(4) D-Ribulose 5-phosphate <=> D-Xylulose 5-phosphate (R01529, EC 5.1.3.1). Catalysed by ribulose-phosphate 3-epimerase: rpe (116319307).
(5) From the product of step 3: D-Ribulose 5-phosphate <=> D-Ribose 5-phosphate. D-Ribose 5-phosphate <=> D-Ribulose 5-phosphate (R01056, EC 5.3.1.6). Catalysed by ribose 5-phosphate isomerase A: rpia (116322070).
(6) D-Ribose 5-phosphate + D-Xylulose 5-phosphate <=> Sedoheptulose 7-phosphate + D-Glyceraldehyde 3-phosphate. Sedoheptulose 7-phosphate + D-Glyceraldehyde 3-phosphate <=> D-Ribose 5-phosphate + D-Xylulose 5-phosphate (R01641, EC 2.2.1.1). Catalysed by transketolase: 116324689, 116328938, tktb (116330777).
(7) Sedoheptulose 7-phosphate + D-Glyceraldehyde 3-phosphate <=> D-Erythrose 4-phosphate + D-Fructose 6-phosphate (R08575, EC 2.2.1.2). Catalysed by transaldolase: taldo1 (116323987).
(8) D-Erythrose 4-phosphate + D-Xylulose 5-phosphate <=> D-Fructose 6-phosphate + D-Glyceraldehyde 3-phosphate. D-Fructose 6-phosphate + D-Glyceraldehyde 3-phosphate <=> D-Erythrose 4-phosphate + D-Xylulose 5-phosphate (R01067, EC 2.2.1.1). Catalysed by transketolase: 116324689, 116328938, tktb.
(9) D-Fructose 6-phosphate <=> alpha-D-Glucose 6-phosphate. alpha-D-Glucose 6-phosphate <=> D-Fructose 6-phosphate (R13199, EC 5.3.1.9). Catalysed by glucose-6-phosphate isomerase: gpia (116311365), gpib (116325640).
(10) alpha-D-Glucose 6-phosphate <=> beta-D-Glucose 6-phosphate (R02739, EC 5.3.1.9). Catalysed by glucose-6-phosphate isomerase: gpia, gpib.

## Reaction sequence 7
(1) alpha-D-Glucose <=> alpha-D-Glucose 6-phosphate. ATP + alpha-D-Glucose <=> ADP + alpha-D-Glucose 6-phosphate (R01786, EC 2.7.1.1, 2.7.1.2). Catalysed by hexokinase: 116318811, 116318812, hk2 (116322656), 116328487; glucokinase: gck (116310976). Alternatively: alpha-D-Glucose + ADP <=> alpha-D-Glucose 6-phosphate + AMP (R09085, EC 2.7.1.147). Catalysed by ADP-dependent glucokinase: adpgk2 (116313276), adpgk (116330487).
(2) alpha-D-Glucose 6-phosphate <=> D-Fructose 6-phosphate. Reaction R13199 (gpia, gpib), as in step 9 of reaction sequence 6.
(3) D-Fructose 6-phosphate <=> D-Fructose 1,6-bisphosphate. ATP + D-Fructose 6-phosphate <=> ADP + D-Fructose 1,6-bisphosphate (R00756, EC 2.7.1.11). Catalysed by 6-phosphofructokinase 1: pfkpa (116311290), pfkmb (116320387), pfkma (116325823), 116331632, pfkla (116335373).
(4) D-Fructose 1,6-bisphosphate <=> Glycerone phosphate + D-Glyceraldehyde 3-phosphate (R01068, EC 4.1.2.13). Catalysed by fructose-bisphosphate aldolase, class I: aldocb (116313615), aldoca (116313880), aldob (116324098), aldoab (116327627).
(5) Glycerone phosphate <=> D-Glyceraldehyde 3-phosphate. D-Glyceraldehyde 3-phosphate <=> Glycerone phosphate (R01015, EC 5.3.1.1). Catalysed by triosephosphate isomerase (TIM): 116311886, 116323807, 116323808.
(6) D-Glyceraldehyde 3-phosphate <=> 3-Phospho-D-glyceroyl phosphate. D-Glyceraldehyde 3-phosphate + Orthophosphate + NAD+ <=> 3-Phospho-D-glyceroyl phosphate + NADH + H+ (R01061, EC 1.2.1.12). Catalysed by glyceraldehyde 3-phosphate dehydrogenase (phosphorylating): 116312055, gapdh (116323792); glyceraldehyde-3-phosphate dehydrogenase (phosphorylating), spermatogenic: gapdhs (116314981).
(7) 3-Phospho-D-glyceroyl phosphate <=> 3-Phospho-D-glycerate. ATP + 3-Phospho-D-glycerate <=> ADP + 3-Phospho-D-glyceroyl phosphate (R01512, EC 2.7.2.3). Catalysed by phosphoglycerate kinase: pgk1 (116319026).
(8) 3-Phospho-D-glycerate <=> 2-Phospho-D-glycerate. 2-Phospho-D-glycerate <=> 3-Phospho-D-glycerate (R01518, EC 5.4.2.11). Catalysed by 2,3-bisphosphoglycerate-dependent phosphoglycerate mutase: pgam1b (116315439), 116316638, pgam2 (116316894); bisphosphoglycerate/phosphoglycerate mutase: bpgm (116332722).
(9) 2-Phospho-D-glycerate <=> Phosphoenolpyruvate. 2-Phospho-D-glycerate <=> Phosphoenolpyruvate + H2O (R00658, EC 4.2.1.11). Catalysed by enolase 1/2/3: eno1a (116309712), 116312136, eno1b (116313662), 116323784, eno3 (116329654); enolase 4: eno4 (116332174).
(10) Phosphoenolpyruvate <=> Pyruvate. ATP + Pyruvate <=> ADP + Phosphoenolpyruvate (R00200, EC 2.7.1.40). Catalysed by pyruvate kinase: pklr (116321080), pkma (116325586), 116332709.

## Reaction sequence 8
(1) Dolichyl phosphate D-mannose + [Protein]-L-serine <=> (Man)1 (Ser/Thr)1. Dolichyl phosphate D-mannose + [Protein]-L-serine <=> Dolichyl phosphate + G13027 (R07620, EC 2.4.1.109). Catalysed by dolichyl-phosphate-mannose-protein mannosyltransferase: pomt1 (116316369), pomt2 (116322338).
(2) (Man)1 (Ser/Thr)1 <=> (GlcNAc)1 (Man)1 (Ser/Thr)1. UDP-N-acetyl-D-glucosamine + G13027 <=> UDP + G13087 (R11407, EC 2.4.1.312). Catalysed by protein O-mannose beta-1,4-N-acetylglucosaminyltransferase: pomgnt2 (116312151).
(3) (GlcNAc)1 (Man)1 (Ser/Thr)1 <=> O-mannose core M3. G13087 + UDP-N-acetyl-D-galactosamine <=> O-mannose core M3 + UDP (R12292, EC 2.4.1.313). Catalysed by beta-1,3-N-acetylgalactosaminyltransferase 2: b3galnt2 (116318511).
(4) O-mannose core M3 <=> Phospho-core M3. O-mannose core M3 + ATP <=> Phospho-core M3 + ADP (R12293, EC 2.7.1.183). Catalysed by glycoprotein-mannosyl O6-kinase: pomk (116319162).
(5) New starting compound: CTP + D-Ribitol 5-phosphate <=> CDP-ribitol. CTP + D-Ribitol 5-phosphate <=> Diphosphate + CDP-ribitol (R02921, EC 2.7.7.40). Catalysed by D-ribitol-5-phosphate cytidylyltransferase: crppa (116334991).
(6) CDP-ribitol + Phospho-core M3 <=> (GalNAc)1 (GlcNAc)1 (Man)1 (Rib-ol)1 (P)2 (Ser/Thr)1. Phospho-core M3 + CDP-ribitol <=> G13093 + CMP (R12294, EC 2.7.8.-). Catalysed by fukutin: fktn (116321875).
(7) (GalNAc)1 (GlcNAc)1 (Man)1 (Rib-ol)1 (P)2 (Ser/Thr)1 <=> (GalNAc)1 (GlcNAc)1 (Man)1 (Rib-ol)2 (P)3 (Ser/Thr)1. G13093 + CDP-ribitol <=> G13094 + CMP (R12295, EC 2.7.8.-). Catalysed by fukutin-related protein: fkrp (116314730).
(8) (GalNAc)1 (GlcNAc)1 (Man)1 (Rib-ol)2 (P)3 (Ser/Thr)1 <=> (GalNAc)1 (GlcNAc)1 (Man)1 (Rib-ol)2 (Xyl)1 (P)3 (Ser/Thr)1. UDP-D-xylose + G13094 <=> UDP + G13095 (R12244, EC 2.4.2.61). Catalysed by alpha-dystroglycan beta1,4-xylosyltransferase: rxylt1 (116312560).
(9) (GalNAc)1 (GlcNAc)1 (Man)1 (Rib-ol)2 (Xyl)1 (P)3 (Ser/Thr)1 <=> (GalNAc)1 (GlcA)1 (GlcNAc)1 (Man)1 (Rib-ol)2 (Xyl)1 (P)3 (Ser/Thr)1. G13095 + UDP-D-glucuronate <=> G13096 + UDP (R12296, EC 2.4.1.-). Catalysed by beta-1,4-glucuronyltransferase 1: b4gat1 (116314332).
(10) (GalNAc)1 (GlcA)1 (GlcNAc)1 (Man)1 (Rib-ol)2 (Xyl)1 (P)3 (Ser/Thr)1 <=> (GalNAc)1 (GlcA)1 (GlcNAc)1 (Man)1 (Rib-ol)2 (Xyl)2 (P)3 (Ser/Thr)1. G13096 + UDP-D-xylose <=> G13097 + UDP (R12297, EC 2.4.2.-). Catalysed by glycosyltransferase-like protein LARGE: large1 (116313639), large2 (116329920).
(11) (GalNAc)1 (GlcA)1 (GlcNAc)1 (Man)1 (Rib-ol)2 (Xyl)2 (P)3 (Ser/Thr)1 <=> (GalNAc)1 (GlcA)2 (GlcNAc)1 (Man)1 (Rib-ol)2 (Xyl)2 (P)3 (Ser/Thr)1. G13097 + UDP-D-glucuronate <=> G13098 + UDP (R12298, EC 2.4.1.-). Catalysed by glycosyltransferase-like protein LARGE: large1, large2.

## Reaction sequence 9 (genes listed for only part of it)
(1) 5-Phospho-alpha-D-ribose 1-diphosphate + L-Glutamine <=> 5-Phosphoribosylamine. 5-Phosphoribosylamine + Diphosphate + L-Glutamate <=> L-Glutamine + 5-Phospho-alpha-D-ribose 1-diphosphate + H2O (R01072, EC 2.4.2.14). Catalysed by amidophosphoribosyltransferase: 116321116, ppat (116331055).
(2) 5-Phosphoribosylamine <=> 5'-Phosphoribosylglycinamide. ATP + 5-Phosphoribosylamine + Glycine <=> ADP + Orthophosphate + 5'-Phosphoribosylglycinamide (R04144, EC 6.3.4.13). Catalysed by phosphoribosylamine--glycine ligase / phosphoribosylglycinamide formyltransferase / phosphoribosylformylglycinamidine cyclo-ligase: gart (116318479).
(3) 5'-Phosphoribosylglycinamide <=> 5'-Phosphoribosyl-N-formylglycinamide. 10-Formyltetrahydrofolate + 5'-Phosphoribosylglycinamide <=> Tetrahydrofolate + 5'-Phosphoribosyl-N-formylglycinamide (R04325, EC 2.1.2.2). Catalysed by phosphoribosylamine--glycine ligase / phosphoribosylglycinamide formyltransferase / phosphoribosylformylglycinamidine cyclo-ligase: gart.
(4) 5'-Phosphoribosyl-N-formylglycinamide <=> 2-(Formamido)-N1-(5'-phosphoribosyl)acetamidine. ATP + 5'-Phosphoribosyl-N-formylglycinamide + L-Glutamine + H2O <=> ADP + Orthophosphate + 2-(Formamido)-N1-(5'-phosphoribosyl)acetamidine + L-Glutamate (R04463, EC 6.3.5.3). Catalysed by phosphoribosylformylglycinamidine synthase: pfas (116331087).
(5) 2-(Formamido)-N1-(5'-phosphoribosyl)acetamidine <=> Aminoimidazole ribotide. ATP + 2-(Formamido)-N1-(5'-phosphoribosyl)acetamidine <=> ADP + Orthophosphate + Aminoimidazole ribotide (R04208, EC 6.3.3.1). Catalysed by phosphoribosylamine--glycine ligase / phosphoribosylglycinamide formyltransferase / phosphoribosylformylglycinamidine cyclo-ligase: gart.
(6) Aminoimidazole ribotide <=> 5-Carboxyamino-1-(5-phospho-D-ribosyl)imidazole. Reaction R07404. No gene is listed for this step.
(7) 5-Carboxyamino-1-(5-phospho-D-ribosyl)imidazole <=> 1-(5-Phospho-D-ribosyl)-5-amino-4-imidazolecarboxylate. Reaction R07405. No gene is listed for this step.
  Alternative to steps 6-7: Aminoimidazole ribotide <=> 1-(5-Phospho-D-ribosyl)-5-amino-4-imidazolecarboxylate. 1-(5-Phospho-D-ribosyl)-5-amino-4-imidazolecarboxylate <=> Aminoimidazole ribotide + CO2 (R04209, EC 4.1.1.21). Catalysed by phosphoribosylaminoimidazole carboxylase / phosphoribosylaminoimidazole-succinocarboxamide synthase: 116316740, paics (116331053), 116334329, 120434429.
(8) 1-(5-Phospho-D-ribosyl)-5-amino-4-imidazolecarboxylate <=> 1-(5'-Phosphoribosyl)-5-amino-4-(N-succinocarboxamide)-imidazole. ATP + 1-(5-Phospho-D-ribosyl)-5-amino-4-imidazolecarboxylate + L-Aspartate <=> ADP + Orthophosphate + 1-(5'-Phosphoribosyl)-5-amino-4-(N-succinocarboxamide)-imidazole (R04591, EC 6.3.2.6). Catalysed by phosphoribosylaminoimidazole carboxylase / phosphoribosylaminoimidazole-succinocarboxamide synthase: 116316740, paics, 116334329, 120434429.
(9) 1-(5'-Phosphoribosyl)-5-amino-4-(N-succinocarboxamide)-imidazole <=> 1-(5'-Phosphoribosyl)-5-amino-4-imidazolecarboxamide. 1-(5'-Phosphoribosyl)-5-amino-4-(N-succinocarboxamide)-imidazole <=> Fumarate + 1-(5'-Phosphoribosyl)-5-amino-4-imidazolecarboxamide (R04559, EC 4.3.2.2). Catalysed by adenylosuccinate lyase: adsl (116320552), 116327825, 116327833, 116333550, 120439956.
(10) 1-(5'-Phosphoribosyl)-5-amino-4-imidazolecarboxamide <=> 1-(5'-Phosphoribosyl)-5-formamido-4-imidazolecarboxamide. 10-Formyltetrahydrofolate + 1-(5'-Phosphoribosyl)-5-amino-4-imidazolecarboxamide <=> Tetrahydrofolate + 1-(5'-Phosphoribosyl)-5-formamido-4-imidazolecarboxamide (R04560, EC 2.1.2.3). Catalysed by phosphoribosylaminoimidazolecarboxamide formyltransferase / IMP cyclohydrolase: atic (116311690).
(11) 1-(5'-Phosphoribosyl)-5-formamido-4-imidazolecarboxamide <=> IMP. IMP + H2O <=> 1-(5'-Phosphoribosyl)-5-formamido-4-imidazolecarboxamide (R01127, EC 3.5.4.10). Catalysed by phosphoribosylaminoimidazolecarboxamide formyltransferase / IMP cyclohydrolase: atic.

## Reaction sequence 10
(1) L-Lysine <=> N6-(L-1,3-Dicarboxypropyl)-L-lysine. N6-(L-1,3-Dicarboxypropyl)-L-lysine + NADP+ + H2O <=> L-Lysine + 2-Oxoglutarate + NADPH + H+ (R00716, EC 1.5.1.8). Catalysed by alpha-aminoadipic semialdehyde synthase: aass (116322054).
(2) N6-(L-1,3-Dicarboxypropyl)-L-lysine <=> L-2-Aminoadipate 6-semialdehyde. N6-(L-1,3-Dicarboxypropyl)-L-lysine + NAD+ + H2O <=> L-Glutamate + L-2-Aminoadipate 6-semialdehyde + NADH + H+ (R02313, EC 1.5.1.9). Catalysed by alpha-aminoadipic semialdehyde synthase: aass.
(3) L-2-Aminoadipate 6-semialdehyde <=> L-2-Aminoadipate. L-2-Aminoadipate 6-semialdehyde + NAD+ + H2O <=> L-2-Aminoadipate + NADH + H+ (R03102, EC 1.2.1.31). Catalysed by aldehyde dehydrogenase family 7 member A1: aldh7a1 (116324600). Alternatively: L-2-Aminoadipate 6-semialdehyde + NADP+ + H2O <=> L-2-Aminoadipate + NADPH + H+ (R03103, EC 1.2.1.31). Catalysed by aldehyde dehydrogenase family 7 member A1: aldh7a1.
(4) L-2-Aminoadipate <=> 2-Oxoadipate. L-2-Aminoadipate + 2-Oxoglutarate <=> 2-Oxoadipate + L-Glutamate (R01939, EC 2.6.1.39). Catalysed by kynurenine/2-aminoadipate aminotransferase: aadat (116314328).
(5) 2-Oxoadipate + Enzyme N6-(lipoyl)lysine => [Dihydrolipoyllysine-residue succinyltransferase] S-glutaryldihydrolipoyllysine. 2-Oxoadipate + Enzyme N6-(lipoyl)lysine <=> [Dihydrolipoyllysine-residue succinyltransferase] S-glutaryldihydrolipoyllysine + CO2 (R01940, EC 1.2.4.-). Catalysed by 2-oxoadipate dehydrogenase E1 component: dhtkd1 (116332644). Alternatively: 2-Oxoadipate + Thiamin diphosphate <=> 4-Carboxy-1-hydroxybutyryl-ThPP + CO2 (R13166, EC 1.2.4.-). Catalysed by 2-oxoadipate dehydrogenase E1 component: dhtkd1. Then: 4-Carboxy-1-hydroxybutyryl-ThPP + Enzyme N6-(lipoyl)lysine <=> [Dihydrolipoyllysine-residue succinyltransferase] S-glutaryldihydrolipoyllysine + Thiamin diphosphate (R13167, EC 1.2.4.-). Catalysed by 2-oxoadipate dehydrogenase E1 component: dhtkd1.
(6) [Dihydrolipoyllysine-residue succinyltransferase] S-glutaryldihydrolipoyllysine => Glutaryl-CoA. Glutaryl-CoA + Enzyme N6-(dihydrolipoyl)lysine <=> CoA + [Dihydrolipoyllysine-residue succinyltransferase] S-glutaryldihydrolipoyllysine (R02571, EC 2.3.1.61). Catalysed by 2-oxoglutarate dehydrogenase E2 component (dihydrolipoamide succinyltransferase): dlst (116313327), 116314110.
  Alternative to steps 5-6: 2-Oxoadipate <=> Glutaryl-CoA. 2-Oxoadipate + CoA + NAD+ <=> Glutaryl-CoA + CO2 + NADH + H+ (R01933, EC 1.2.1.-). Catalysed by dihydrolipoyl dehydrogenase: dldh (116325249); 2-oxoglutarate dehydrogenase E2 component (dihydrolipoamide succinyltransferase): dlst, 116314110; 2-oxoadipate dehydrogenase E1 component: dhtkd1.
(7) New starting compound: Enzyme N6-(dihydrolipoyl)lysine <=> Enzyme N6-(lipoyl)lysine. Enzyme N6-(dihydrolipoyl)lysine + NAD+ <=> Enzyme N6-(lipoyl)lysine + NADH + H+ (R07618, EC 1.8.1.4). Catalysed by dihydrolipoyl dehydrogenase: dldh.
(8) From the product of step 6: Glutaryl-CoA <=> Crotonoyl-CoA. Glutaryl-CoA + Electron-transferring flavoprotein <=> Crotonoyl-CoA + Reduced electron-transferring flavoprotein + CO2 (R02488, EC 1.3.8.6). Catalysed by glutaryl-CoA dehydrogenase: gcdhb (116326886), 116330517.
(9) Crotonoyl-CoA <=> (S)-3-Hydroxybutanoyl-CoA. Reaction R03026 (echs1, ehhadh, hadhab, hadhaa), as in step 26 of reaction sequence 2.
(10) (S)-3-Hydroxybutanoyl-CoA <=> Acetoacetyl-CoA. Reaction R01975 (hadh, ehhadh), as in step 27 of reaction sequence 2.

## Reaction sequence 11 (genes listed for only part of it)
(1) L-Methionine <=> S-Adenosyl-L-methionine. Orthophosphate + Diphosphate + S-Adenosyl-L-methionine <=> ATP + L-Methionine + H2O (R00177, EC 2.5.1.6). Catalysed by S-adenosylmethionine synthetase: mat2al (116315913), mat1a (116316637), 116321254, mat2aa (116322419), mat2ab (116332396), mat2b (116333241).
(2) S-Adenosyl-L-methionine <=> S-Adenosylmethioninamine. S-Adenosyl-L-methionine + H+ <=> S-Adenosylmethioninamine + CO2 (R00178, EC 4.1.1.50). Catalysed by S-adenosylmethionine decarboxylase: amd1 (116316809).
(3) S-Adenosylmethioninamine <=> 5'-Methylthioadenosine. S-Adenosylmethioninamine + Putrescine <=> 5'-Methylthioadenosine + Spermidine (R01920, EC 2.5.1.16). Catalysed by spermidine synthase: srm (116309771).
(4) 5'-Methylthioadenosine <=> 5-Methylthio-D-ribose. Reaction R01401. No gene is listed for this step.
(5) 5-Methylthio-D-ribose <=> S-Methyl-5-thio-D-ribose 1-phosphate. Reaction R04143. No gene is listed for this step.
  Alternative to steps 4-5: 5'-Methylthioadenosine <=> S-Methyl-5-thio-D-ribose 1-phosphate. 5'-Methylthioadenosine + Orthophosphate <=> Adenine + S-Methyl-5-thio-D-ribose 1-phosphate (R01402, EC 2.4.2.28). Catalysed by 5'-methylthioadenosine phosphorylase: mtap (116330024); purine-nucleoside/S-methyl-5'-thioadenosine phosphorylase / adenosine deaminase: lacc1 (116325678).
(6) S-Methyl-5-thio-D-ribose 1-phosphate <=> S-Methyl-5-thio-D-ribulose 1-phosphate (R04420, EC 5.3.1.23). Catalysed by methylthioribose-1-phosphate isomerase: mri1 (116330722).
(7) S-Methyl-5-thio-D-ribulose 1-phosphate <=> 2,3-Diketo-5-methylthiopentyl-1-phosphate. S-Methyl-5-thio-D-ribulose 1-phosphate <=> 2,3-Diketo-5-methylthiopentyl-1-phosphate + H2O (R07392, EC 4.2.1.109). Catalysed by methylthioribulose-1-phosphate dehydratase: 116329477.
(8) 2,3-Diketo-5-methylthiopentyl-1-phosphate <=> 2-Hydroxy-3-keto-5-methylthiopentenyl-1-phosphate. Reaction R07393. No gene is listed for this step.
(9) 2-Hydroxy-3-keto-5-methylthiopentenyl-1-phosphate <=> 1,2-Dihydroxy-5-(methylthio)pent-1-en-3-one. Reaction R07394. No gene is listed for this step.
  Alternative to steps 8-9: 2,3-Diketo-5-methylthiopentyl-1-phosphate <=> 1,2-Dihydroxy-5-(methylthio)pent-1-en-3-one. 2,3-Diketo-5-methylthiopentyl-1-phosphate + H2O <=> 1,2-Dihydroxy-5-(methylthio)pent-1-en-3-one + Orthophosphate (R07395, EC 3.1.3.77). Catalysed by enolase-phosphatase E1: enoph1 (116315928).
(10) 1,2-Dihydroxy-5-(methylthio)pent-1-en-3-one <=> 4-Methylthio-2-oxobutanoic acid. 1,2-Dihydroxy-5-(methylthio)pent-1-en-3-one + Oxygen <=> 4-Methylthio-2-oxobutanoic acid + Formate (R07364, EC 1.13.11.54). Catalysed by 1,2-dihydroxy-3-keto-5-methylthiopentene dioxygenase: adi1 (116328002).
(11) 4-Methylthio-2-oxobutanoic acid <=> L-Methionine. 4-Methylthio-2-oxobutanoic acid + L-Glutamate <=> L-Methionine + 2-Oxoglutarate (R07396, EC 2.6.1.5). Catalysed by tyrosine aminotransferase: tat (116328884).

## Reaction sequence 12
(1) L-Leucine <=> 4-Methyl-2-oxopentanoate. L-Leucine + 2-Oxoglutarate <=> 4-Methyl-2-oxopentanoate + L-Glutamate (R01090, EC 2.6.1.42). Catalysed by branched-chain amino acid aminotransferase: bcat2 (116329077), bcat1 (116334969).
(2) 4-Methyl-2-oxopentanoate + Enzyme N6-(lipoyl)lysine => [Dihydrolipoyllysine-residue (2-methylpropanoyl)transferase] S-(3-methylbutanoyl)dihydrolipoyllysine. 4-Methyl-2-oxopentanoate + Thiamin diphosphate <=> 3-Methyl-1-hydroxybutyl-ThPP + CO2 (R07601, EC 1.2.4.4). Catalysed by 2-oxoisovalerate dehydrogenase E1 component subunit alpha: bckdha (116336496); 2-oxoisovalerate dehydrogenase E1 component subunit beta: bckdhb (116320605). Then: 3-Methyl-1-hydroxybutyl-ThPP + Enzyme N6-(lipoyl)lysine <=> [Dihydrolipoyllysine-residue (2-methylpropanoyl)transferase] S-(3-methylbutanoyl)dihydrolipoyllysine + Thiamin diphosphate (R07602, EC 1.2.4.4). Catalysed by 2-oxoisovalerate dehydrogenase E1 component subunit alpha: bckdha; 2-oxoisovalerate dehydrogenase E1 component subunit beta: bckdhb.
(3) [Dihydrolipoyllysine-residue (2-methylpropanoyl)transferase] S-(3-methylbutanoyl)dihydrolipoyllysine <=> 3-Methylbutanoyl-CoA + Enzyme N6-(dihydrolipoyl)lysine. 3-Methylbutanoyl-CoA + Enzyme N6-(dihydrolipoyl)lysine <=> CoA + [Dihydrolipoyllysine-residue (2-methylpropanoyl)transferase] S-(3-methylbutanoyl)dihydrolipoyllysine (R04097, EC 2.3.1.168). Catalysed by 2-oxoisovalerate dehydrogenase E2 component (dihydrolipoyl transacylase): dbt (116323241).
(4) Enzyme N6-(dihydrolipoyl)lysine <=> Enzyme N6-(lipoyl)lysine. Reaction R07618 (dldh), as in step 7 of reaction sequence 10.
(5) From the product of step 3: 3-Methylbutanoyl-CoA <=> 3-Methylcrotonyl-CoA. 3-Methylbutanoyl-CoA + FAD <=> 3-Methylcrotonyl-CoA + FADH2 (R04095, EC 1.3.8.4, 1.3.8.7). Catalysed by acyl-CoA dehydrogenase: acadm; isovaleryl-CoA dehydrogenase: ivd (116334746).
(6) 3-Methylcrotonyl-CoA <=> 3-Methylglutaconyl-CoA. ATP + 3-Methylcrotonyl-CoA + HCO3- <=> ADP + Orthophosphate + 3-Methylglutaconyl-CoA (R04138, EC 6.4.1.4). Catalysed by 3-methylcrotonyl-CoA carboxylase alpha subunit: mccc1 (116315472); 3-methylcrotonyl-CoA carboxylase beta subunit: mccc2 (116312292), si:ch211-198n5.11 (116315454).
(7) 3-Methylglutaconyl-CoA <=> (S)-3-Hydroxy-3-methylglutaryl-CoA. (S)-3-Hydroxy-3-methylglutaryl-CoA <=> 3-Methylglutaconyl-CoA + H2O (R02085, EC 4.2.1.18). Catalysed by methylglutaconyl-CoA hydratase: auh (116315832), 120437804, 120438486.
(8) (S)-3-Hydroxy-3-methylglutaryl-CoA <=> Acetoacetate. (S)-3-Hydroxy-3-methylglutaryl-CoA <=> Acetyl-CoA + Acetoacetate (R01360, EC 4.1.3.4). Catalysed by hydroxymethylglutaryl-CoA lyase: hmgcl (116311067), hmgcll1 (116322790).

## Reaction sequence 13
(1) 1-Phosphatidyl-D-myo-inositol <=> (GlcNAc)1 (Ino-P)1. UDP-N-acetyl-D-glucosamine + 1-Phosphatidyl-D-myo-inositol <=> UDP + G00143 (R05916, EC 2.4.1.198). Catalysed by phosphatidylinositol N-acetylglucosaminyltransferase subunit A: piga (116316066); phosphatidylinositol N-acetylglucosaminyltransferase subunit H: pigh (116332272); phosphatidylinositol N-acetylglucosaminyltransferase subunit C: pigc (116331295); phosphatidylinositol N-acetylglucosaminyltransferase subunit Q: pigq (116314272); phosphatidylinositol N-acetylglucosaminyltransferase subunit P: pigp (116319912); dolichol phosphate-mannose biosynthesis regulatory protein: dpm2 (116334121); phosphatidylinositol N-acetylglucosaminyltransferase subunit Y: 116328887.
(2) (GlcNAc)1 (Ino-P)1 <=> (GlcN)1 (Ino-P)1. G00143 + H2O <=> G00144 + Acetate (R05917, EC 3.5.1.89). Catalysed by N-acetylglucosaminylphosphatidylinositol deacetylase: pigl (116331916).
(3) (GlcN)1 (Ino-P)1 <=> (GlcN)1 (Ino(acyl)-P)1. G00144 + Palmitoyl-CoA <=> G00145 + CoA (R05918, EC 2.3.-.-). Catalysed by glucosaminylphosphatidylinositol acyltransferase: pigw (116321696).
(4) (GlcN)1 (Ino(acyl)-P)1 <=> (GlcN)1 (Ino(acyl)-P)1 (Man)1. Dolichyl phosphate D-mannose + G00145 <=> Dolichyl phosphate + G00146 (R05919, EC 2.4.1.-). Catalysed by GPI mannosyltransferase 1 subunit M: pigm (116314623); GPI mannosyltransferase 1 subunit X: pigx (116331188).
(5) (GlcN)1 (Ino(acyl)-P)1 (Man)1 <=> (GlcN)1 (Ino(acyl)-P)1 (Man)2. G00146 + Dolichyl phosphate D-mannose <=> G13128 + Dolichyl phosphate (R12350, EC 2.4.1.-). Catalysed by GPI mannosyltransferase 2: pigv (116330151).
(6) (GlcN)1 (Ino(acyl)-P)1 (Man)2 <=> (GlcN)1 (Ino(acyl)-P)1 (Man)2 (EtN)1 (P)1. G13128 + Phosphatidylethanolamine <=> G00148 + 1,2-Diacyl-sn-glycerol (R12351, EC 2.7.-.-). Catalysed by GPI ethanolamine phosphate transferase 1: pign (116328313).
(7) (GlcN)1 (Ino(acyl)-P)1 (Man)2 (EtN)1 (P)1 <=> (GlcN)1 (Ino(acyl)-P)1 (Man)3 (EtN)1 (P)1. Dolichyl phosphate D-mannose + G00148 <=> Dolichyl phosphate + G00149 (R05922, EC 2.4.1.-). Catalysed by GPI mannosyltransferase 3: pigb (116334622).
(8) (GlcN)1 (Ino(acyl)-P)1 (Man)3 (EtN)1 (P)1 <=> (GlcN)1 (Ino(acyl)-P)1 (Man)3 (EtN)2 (P)2. Phosphatidylethanolamine + G00149 <=> 1,2-Diacyl-sn-glycerol + G13044 (R08107, EC 2.7.-.-). Catalysed by GPI ethanolamine phosphate transferase 2/3 subunit F: pigf (116328813); GPI ethanolamine phosphate transferase 3 subunit O: pigo (116333424).
(9) (GlcN)1 (Ino(acyl)-P)1 (Man)3 (EtN)2 (P)2 <=> (GlcN)1 (Ino(acyl)-P)1 (Man)3 (EtN)3 (P)3. Phosphatidylethanolamine + G13044 <=> 1,2-Diacyl-sn-glycerol + G13152 (R12702, EC 2.7.-.-). Catalysed by GPI ethanolamine phosphate transferase 2/3 subunit F: pigf; ethanolamine phosphate transferase 2 subunit G: pigg (116329419).

## Reaction sequence 14
(1) Oxaloacetate <=> Phosphoenolpyruvate. GTP + Oxaloacetate <=> GDP + Phosphoenolpyruvate + CO2 (R00431, EC 4.1.1.32). Catalysed by phosphoenolpyruvate carboxykinase (GTP): pck2 (116312690), pck1 (116317115). Alternatively: ITP + Oxaloacetate <=> IDP + Phosphoenolpyruvate + CO2 (R00726, EC 4.1.1.32). Catalysed by phosphoenolpyruvate carboxykinase (GTP): pck2, pck1.
(2) Phosphoenolpyruvate <=> 2-Phospho-D-glycerate. Reaction R00658 (eno1a, 116312136, eno1b, 116323784, eno3, eno4), as in step 9 of reaction sequence 7.
(3) 2-Phospho-D-glycerate <=> 3-Phospho-D-glycerate. Reaction R01518 (pgam1b, 116316638, pgam2, bpgm), as in step 8 of reaction sequence 7.
(4) 3-Phospho-D-glycerate <=> 3-Phospho-D-glyceroyl phosphate. Reaction R01512 (pgk1), as in step 7 of reaction sequence 7.
(5) 3-Phospho-D-glyceroyl phosphate <=> D-Glyceraldehyde 3-phosphate. Reaction R01061 (116312055, gapdh, gapdhs), as in step 6 of reaction sequence 7.
(6) D-Glyceraldehyde 3-phosphate <=> Glycerone phosphate. Reaction R01015 (116311886, 116323807, 116323808), as in step 5 of reaction sequence 7.
(7) Glycerone phosphate + D-Glyceraldehyde 3-phosphate <=> D-Fructose 1,6-bisphosphate. Reaction R01068 (aldocb, aldoca, aldob, aldoab), as in step 4 of reaction sequence 7.
(8) D-Fructose 1,6-bisphosphate <=> D-Fructose 6-phosphate. D-Fructose 1,6-bisphosphate + H2O <=> D-Fructose 6-phosphate + Orthophosphate (R00762, EC 3.1.3.11). Catalysed by fructose-1,6-bisphosphatase I: fbp1b (116316169), fbp2 (116333341), 116333345.

## Reaction sequence 15
(1) (GlcNAc)3 (Man)5 (Asn)1 <=> (GlcNAc)3 (Man)3 (Asn)1. G00013 + 2 H2O <=> G00014 + 2 alpha-D-Mannose (R05984, EC 3.2.1.114). Catalysed by alpha-mannosidase II: 116321290, man2a2 (116335402).
(2) (GlcNAc)3 (Man)3 (Asn)1 <=> (GlcNAc)4 (Man)3 (Asn)1. UDP-N-acetyl-D-glucosamine + G00014 <=> UDP + G00015 (R05985, EC 2.4.1.143). Catalysed by alpha-1,6-mannosyl-glycoprotein beta-1,2-N-acetylglucosaminyltransferase: si:ch73-91k6.2 (116315448), mgat2 (116332277).
(3) (GlcNAc)4 (Man)3 (Asn)1 <=> (GlcNAc)5 (Man)3 (Asn)1. UDP-N-acetyl-D-glucosamine + G00015 <=> UDP + G00019 (R05986, EC 2.4.1.144). Catalysed by beta-1,4-mannosyl-glycoprotein beta-1,4-N-acetylglucosaminyltransferase: mgat3b (116329141).
(4) From the product of step 2: (GlcNAc)4 (Man)3 (Asn)1 <=> (GlcNAc)5 (Man)3 (Asn)1. UDP-N-acetyl-D-glucosamine + G00015 <=> UDP + G00020 (R05987, EC 2.4.1.145). Catalysed by alpha-1,3-mannosylglycoprotein beta-1,4-N-acetylglucosaminyltransferase A/B: zgc:154054 (116315790), mgat4a (116316056), mgat4b (116329679).
(5) (GlcNAc)5 (Man)3 (Asn)1 <=> (GlcNAc)6 (Man)3 (Asn)1. UDP-N-acetyl-D-glucosamine + G00020 <=> UDP + G00021 (R05991, EC 2.4.1.155). Catalysed by alpha-1,3(6)-mannosylglycoprotein beta-1,6-N-acetyl-glucosaminyltransferase: mgat5 (116334403).

The pathway described above: Metabolic pathways - Oreochromis aureus (blue tilapia)
KEGG pathway oau01100
